Alternate Carbon Metabolism in Anaerovorax odorimutans DSM 5092
Subsystem of EMBL GEMs Anaerovorax odorimutans DSM 5092, a genome-scale metabolic model of Anaerovorax odorimutans DSM 5092. It holds 45 reactions and 45 genes.
The model file names no subsystems; reactions are grouped by the subsystem or pathway that their identifiers have in BiGG, VMH, KEGG or MetaCyc, so a group may be only a fragment of its pathway.

- N-Acetylneuraminate => N-Acetyl-D-mannosamine + Pyruvate in the cytosol. N-Acetylneuraminate lyase (EC 4.1.3.3), no gene assigned.
- N-Acetyl-D-mannosamine + ATP => N-Acetyl-D-mannosamine 6-phosphate + ADP + H+ in the cytosol. N-acetyl-D-mannosamine kinase (EC 2.7.1.60), no gene assigned.
- N-Acetyl-D-mannosamine 6-phosphate <=> N-Acetyl-D-glucosamine 6-phosphate in the cytosol. N-acetylmannosamine 6-phosphate epimerase (EC 5.1.3.9), no gene assigned.
- Methylisocitrate <=> Pyruvate + Succinate in the cytosol. Methylisocitrate lyase (EC 4.1.3.30), no gene assigned.
- Succinyl-CoA + 3-Methylbutanoic acid <=> Succinate + Isovaleryl-CoA in the cytosol. 3-oxoacid CoA-transferase (Succinyl-CoA: 3-methylbutanoate), encoded by WP_027398164.1.
- 4-Methyl-2-oxopentanoate + CoA + Ferredoxin (oxidized form 4:2) <=> CO2 + H+ + Isovaleryl-CoA + Ferredoxin (reduced form 4:2) in the cytosol. 4-methyl-2-oxopentaoate dehydrogenase (ferredoxin), no gene assigned.
- Propanoyl-CoA + Succinate => Propionate (n-C3:0) + Succinyl-CoA in the cytosol. Propanoyl-CoA: succinate CoA-transferase (EC 2.8.3.1), encoded by WP_027400506.1.
- ATP + CoA + Propionate (n-C3:0) => ADP + Phosphate + Propanoyl-CoA in the cytosol. Acetate-CoA ligase (ADP-forming) (EC 6.2.1.13), no gene assigned.
- H2O + Oxaloacetate + Propanoyl-CoA => 2-Methylcitrate + CoA + H+ in the cytosol. 2-methylcitrate synthase (EC 2.3.3.5), encoded by WP_027398754.1 or WP_037373222.1.
- Phosphate + Propanoyl-CoA => CoA + Propanoyl phosphate in the cytosol. Phosphate acetyltransferase (EC 2.3.1.8), encoded by WP_027400543.1.
- ADP + Propanoyl phosphate <=> ATP + Propionate (n-C3:0) in the cytosol. Propionate kinase (EC 2.7.2.15), encoded by WP_027398523.1.
- D-Glyceraldehyde + H+ + NADH <=> Glycerol + NAD+ in the cytosol. Alcohol dehydrogenase (glycerol) (EC 1.1.1.72), encoded by WP_051280582.1.
- ATP + Glycerol => ADP + Glycerol 3-phosphate + H+ in the cytosol. Glycerol kinase (EC 2.7.1.30), encoded by WP_027399349.1.
- Glycerol 3-phosphate + NADP+ <=> Dihydroxyacetone phosphate + H+ + NADPH in the cytosol. Glycerol-3-phosphate dehydrogenase (NADP) (EC 1.1.1.94), encoded by WP_027399249.1.
- D-Tagatose 1,6-biphosphate <=> Dihydroxyacetone phosphate + Glyceraldehyde 3-phosphate in the cytosol. Tagatose-bisphosphate aldolase (EC 4.1.2.40), no gene assigned.
- NAD+ + Butanol <=> Butanal + H+ + NADH in the cytosol. Alcohol dehydrogenase (butanol) (EC 1.1.1, 1.1.1.-), encoded by WP_027400507.1 or WP_051280582.1.
- Allantoate + 2 H+ + 2 H2O => CO2 + 2 Ammonium + (-)-Ureidoglycolate in the cytosol. Allantoate amidohydrolase (EC 3.5.3.9), encoded by WP_027398141.1.
- D Arabinose <=> D-Ribulose in the cytosol. L-fucose isomerase (EC 5.3.1.3), encoded by WP_027398585.1.
- L-Arginine + H2O => L-Citrulline + Ammonium in the cytosol. Arginine deiminase (EC 3.5.3.6), encoded by WP_027399542.1.
- H2O + Cyclic diguanosine monophosphate => H+ + 5-Phosphoguanylyl(3->5)guanosine in the cytosol. 3,5-cyclic-nucleotide phosphodiesterase, encoded by WP_027399263.1 or WP_027400023.1 or WP_037372389.1 or WP_037373314.1 or WP_051280177.1 or WP_051280195.1 or WP_051280212.1 or WP_051280729.1 or WP_084145921.1.
- ATP + Deoxyribose => 2-Deoxy-D-ribose 5-phosphate + ADP + H+ in the cytosol. Deoxyribokinase (EC 2.7.1.15), encoded by WP_027399523.1 or WP_037372254.1.
- 2-Deoxy-D-ribose 5-phosphate => Acetaldehyde + Glyceraldehyde 3-phosphate in the cytosol. Deoxyribose-phosphate aldolase (EC 4.1.2.4), encoded by WP_027398745.1.
- 2-Deoxy-D-ribose 1-phosphate <=> 2-Deoxy-D-ribose 5-phosphate in the cytosol. Phosphopentomutase 2 (deoxyribose) (EC 5.4.2.7), encoded by WP_027399395.1.
- Galactitol 1-phosphate + NAD+ <=> H+ + NADH + D-Tagatose 6-phosphate in the cytosol. Galactitol-1-phosphate dehydrogenase (EC 1.1.1.251, 1.1.1.), no gene assigned.
- ATP + D-Tagatose 6-phosphate => ADP + H+ + D-Tagatose 1,6-biphosphate in the cytosol. Phosphofructokinase (EC 2.7.1.56), encoded by WP_027398827.1.
- (3S)-3-Hydroxyadipyl-CoA + NAD+ <=> H+ + NADH + 3-Oxoadipyl-CoA in the cytosol. 3-hydroxyadipyl-CoA dehydrogenase (NAD+) (EC 1.1.1.35), no gene assigned.
- H+ + Hydroxypyruvate + NADH => (R)-Glycerate + NAD+ in the cytosol. Hydroxypyruvate reductase (NADH) (EC 1.1.1.81), encoded by WP_027398810.1.
- Myo-Inositol + NADP+ <=> H+ + NADPH + 2-Inosose in the cytosol. Ketoinositol reductase, no gene assigned.
- H2O + L-Lactaldehyde + NAD+ => 2 H+ + L-Lactate + NADH in the cytosol. Lactaldehyde dehydrogenase (EC 1.2.1.22), encoded by WP_027400507.1.
- H+ + L-Lactaldehyde + NADH <=> (S)-Propane-1,2-diol + NAD+ in the cytosol. Lacaldehyde reductase (S-propane-1,2-diol forming) (EC 1.1.1.77), encoded by WP_027398165.1.
- H2O + Maltoheptaose => D-Glucose + Maltohexaose in the cytosol. Maltodextrin glucosidase (maltoheptaose) (EC 3.2.1.20), encoded by WP_051280188.1.
- H2O + Maltohexaose => D-Glucose + Maltopentaose in the cytosol. Maltodextrin glucosidase (maltohexaose) (EC 3.2.1.20), encoded by WP_051280188.1.
- H2O + Maltopentaose => D-Glucose + Maltotetraose in the cytosol. Maltodextrin glucosidase (maltopentaose) (EC 3.2.1.74), encoded by WP_051280188.1.
- H2O + Maltotetraose => D-Glucose + Maltotriose in the cytosol. Maltodextrin glucosidase (maltotetraose), encoded by WP_051280188.1.
- H2O + Maltotriose => D-Glucose + Maltose in the cytosol. Maltodextrin glucosidase (maltotriose) (EC 3.2.1.20), encoded by WP_051280188.1.
- 2-Oxobutanoate + CoA => Formate + Propanoyl-CoA in the cytosol. 2-Oxobutanoate formate lyase (EC 2.3.1.54), encoded by (WP_027398437.1 and WP_037372217.1) or (WP_027399515.1 and WP_027399516.1).
- ATP + CoA + Phenylacetic acid => AMP + Phenylacetyl-CoA + Diphosphate in the cytosol. Phenylacetate-CoA ligase (EC 6.2.1.30), encoded by WP_027399526.1 or WP_027399744.1 or WP_051280815.1.
- 2-Phosphoglycolate + H2O => Glycolate + Phosphate in the cytosol. Phosphoglycolate phosphatase (EC 3.1.3.18), encoded by WP_027399374.1 or WP_027400043.1 or WP_051280528.1.
- Glycolate + Menaquinone 8 => Glyoxylate + Menaquinol 8 in the cytosol. Glycolate oxidase, no gene assigned.
- D-Glucose 1-phosphate <=> D-Glucose 6-phosphate in the cytosol. Phosphoglucomutase (EC 5.4.2.5), encoded by WP_027398813.1.
- D-Mannose 1-phosphate <=> D-Mannose 6-phosphate in the cytosol. Phosphomannomutase (EC 5.4.2.8), encoded by WP_027400290.1 or WP_027400307.1.
- D-Mannose 6-phosphate <=> D-Fructose 6-phosphate in the cytosol. Mannose-6-phosphate isomerase (EC 5.3.1.8), encoded by WP_027400290.1.
- Alpha-D-Ribose 1-phosphate <=> Alpha-D-Ribose 5-phosphate in the cytosol. Phosphopentomutase (EC 5.4.2, 5.4.2.2, 5.4.2.7), encoded by WP_027399395.1.
- ATP + D-Ribose => ADP + H+ + Alpha-D-Ribose 5-phosphate in the cytosol. Ribokinase (EC 2.7.1.15), encoded by WP_027399523.1 or WP_037372254.1.
- UDPglucose <=> UDPgalactose in the cytosol. UDPglucose 4-epimerase (EC 5.1.3.2), encoded by WP_027400270.1 or WP_027400291.1.

Genes: WP_051280582.1, WP_027400507.1, WP_027398141.1, WP_027398585.1, WP_027399542.1, WP_027399263.1, WP_027400023.1, WP_037372389.1, WP_037373314.1, WP_051280177.1, WP_051280195.1, WP_051280212.1, WP_051280729.1, WP_084145921.1, WP_027399523.1, WP_037372254.1, WP_027398745.1, WP_027399249.1, WP_027399349.1, WP_027398810.1, WP_027398165.1, WP_027400290.1, WP_027398754.1, WP_037373222.1, WP_051280188.1, WP_027398437.1, WP_037372217.1, WP_027399515.1, WP_027399516.1, WP_027398164.1, WP_027399526.1, WP_027399744.1, WP_051280815.1, WP_027398827.1, WP_027399374.1, WP_027400043.1, WP_051280528.1, WP_027398813.1, WP_027400307.1, WP_027398523.1, WP_027400506.1, WP_027399395.1, WP_027400543.1, WP_027400270.1, WP_027400291.1